One subsystem of 553201.3 (emmamglass/ProbioticsAndWomensHealth), a genome-scale metabolic model of Rothia mucilaginosa ATCC 25296: 17 reactions and 22 genes.
The model file names no subsystems; reactions are grouped by the subsystem or pathway that their identifiers have in BiGG, VMH, KEGG or MetaCyc, so a group may be only a fragment of its pathway.
Identifiers like rmu:RMDY18_01090 are KEGG genes, often of other species, which seem to stand in for this genome's matching genes.

reaction | equation | compartment | EC | gene rule | PMID
L-Arogenate hydro-lyase (decarboxylating) | Pretyrosine + H+ => L-Phenylalanine + H2O + CO2 | cytosol | 4.2.1.51, 4.2.1.91 | rmu:RMDY18_01090 or cfu:CFU_4385 or ipo:Ilyop_1568 or rpf:Rpic12D_2375 | -
1-(2-Carboxyphenylamino)-1-deoxy-D-ribulose-5-phosphate | 1-(2-carboxyphenylamino)-1-deoxyribulose 5-phosphate + H+ => Indoleglycerol phosphate + H2O + CO2 | cytosol | 4.1.1.48 | rmu:RMDY18_11610 | -
(1S,2R)-1-C-(Indol-3-Yl)Glycerol 3-Phosphate D-Glyceraldehyde-3-Phosphate-Lyase | Indoleglycerol phosphate <=> indol + Glyceraldehyde3-phosphate | cytosol | 4.1.2.8, 4.2.1.20 | rmu:RMDY18_08280 or rmu:RMDY18_08290 | -
L-Serine hydro-lyase (adding indoleglycerol-phosphate) | L-Serine + indol => L-Tryptophan + H2O | cytosol | 4.2.1.122, 4.2.1.20 | rmu:RMDY18_08280 or rmu:RMDY18_08290 | -
Shikimate 5-Dehydrogenase | Shikimate + NADP <=> 3-Dehydroshikimate + NADPH + H+ | cytosol | 1.1.1.25, 1.1.1.282 | rmu:RMDY18_00180 or rmu:RMDY18_09790 or ptp:RCA23_c30470 or rmu:RMDY18_00530 | -
3-DEHYDROQUINATE-DEHYDRATASE-RXN | 5-Dehydroquinate <=> H2O + 3-Dehydroshikimate | cytosol | 4.2.1.10 | rmu:RMDY18_03260 | -
Dahpsyn-Rxn.N | H2O + Phosphoenolpyruvate + D-Erythrose4-phosphate => DAHP + Phosphate | cytosol | 2.5.1.54, 4.1.2.15 | rmu:RMDY18_13690 | -
3-Dehydroquinate-Synthase-Rxn.D | DAHP => Phosphate + 5-Dehydroquinate | cytosol | 4.2.3.4 | rmu:RMDY18_09830 | -
ATP:shikimate 3-phosphotransferase | ATP + Shikimate <=> ADP + H+ + 3-phosphoshikimate | cytosol | 2.7.1.71 | rmu:RMDY18_09820 | -
3-Phosphoshikimate 1-Carboxyvinyltransferase | Phosphoenolpyruvate + 3-phosphoshikimate => Phosphate + 5-O--1-Carboxyvinyl-3-phosphoshikimate | cytosol | 2.5.1.19 | rmu:RMDY18_07070 | -
Chorismate Synthase | 5-O--1-Carboxyvinyl-3-phosphoshikimate => Chorismate + Phosphate | cytosol | 4.2.3.5 | rmu:RMDY18_09800 | -
Chorismate Mutase | Chorismate => Prephenate | cytosol | 5.4.99.5 | rmu:RMDY18_06620 | -
Prephenate Dehydratase | Prephenate + H+ => Phenylpyruvate + H2O + CO2 | cytosol | 4.2.1.51, 4.2.1.91 | rmu:RMDY18_01090 or cfu:CFU_4385 or ipo:Ilyop_1568 or rpf:Rpic12D_2375 | -
Prephenate Dehydrogenase | NAD + Prephenate => NADH + CO2 + p-hydroxyphenylpyruvate | cytosol | 1.3.1.12 | rmu:RMDY18_13960 | -
ANS | L-Glutamine + Chorismate => Anthranilate + Pyruvate + L-Glutamate + H+ | cytosol | 4.1.3.27 | rmu:RMDY18_11620 | -
ANPRT | Anthranilate + PRPP => N-5-phosphoribosyl-anthranilate + PPi + H+ | cytosol | 2.4.2.18 | rmu:RMDY18_10510 or daa:AKL17_1428 | -
Chorismate Pyruvate-Lyase (Amino-Accepting; Anthranilate-Forming) | NH3 + Chorismate => H2O + Pyruvate + H+ + Anthranilate | cytosol | 4.1.3.27 | rmu:RMDY18_11620 | -

Genes: rmu:RMDY18_09800, rmu:RMDY18_01090, cfu:CFU_4385, ipo:Ilyop_1568, rpf:Rpic12D_2375, rmu:RMDY18_07070, rmu:RMDY18_11610, rmu:RMDY18_00180, rmu:RMDY18_09790, ptp:RCA23_c30470, rmu:RMDY18_00530, rmu:RMDY18_06620, rmu:RMDY18_11620, rmu:RMDY18_13690, rmu:RMDY18_03260, rmu:RMDY18_09830, rmu:RMDY18_08280, rmu:RMDY18_08290, rmu:RMDY18_09820, rmu:RMDY18_13960, rmu:RMDY18_10510, daa:AKL17_1428

Subsystem: Phenylalanine, tyrosine and tryptophan biosynthesis